SRR9220460.asm1 (Gibbons-Lab/2021_microbiome_course_data): Nucleotides and nucleic acids
Organism: an organism or community that the file does not name
3 reactions and 2 genes.
The model file names no subsystems; reactions are grouped by the subsystem or pathway that their identifiers have in BiGG, VMH, KEGG or MetaCyc, so a group may be only a fragment of its pathway.

1. Phosphoribosylformylglycinamidine synthase (PRFGS_1), EC 6.3.5.3
   ATP + N2-Formyl-N1-(5-phospho-D-ribosyl)glycinamide + L-Glutamine + H2O → ADP + 2-(Formamido)-N1-(5-phospho-D-ribosyl)acetamidine + L-Glutamate + 2 H+ + Phosphate  (cytosol)
   Genes: k141_93_5
   Rhea 17129, 17130; MetaNetX MNXR138721

2. Phosphoribosylaminoimidazole synthetase (PRAIS_1), EC 6.3.3.1
   ATP + 2-(Formamido)-N1-(5-phospho-D-ribosyl)acetamidine → ADP + 5-amino-1-(5-phospho-D-ribosyl)imidazole + H+ + Phosphate  (cytosol)
   Genes: k141_171_5
   Rhea 23032, 23033; MetaNetX MNXR138720

3. Uricase (URIC), EC 1.7.3.3
   2 H2O + O2 + Urate → Allantoin + CO2 + Hydrogen peroxide  (cytosol)
   Rhea 30651, 30652; MetaNetX MNXR105159

Genes: k141_171_5, k141_93_5